One subsystem of SRR9206234.asm1 (Gibbons-Lab/2021_microbiome_course_data), a genome-scale metabolic model of an organism or community that the file does not name: 31 reactions and 23 genes.
The model file names no subsystems; reactions are grouped by the subsystem or pathway that their identifiers have in BiGG, VMH, KEGG or MetaCyc, so a group may be only a fragment of its pathway.

1. 2-Acetolactate methylmutase
   (S)-2-Acetolactate => 2-Oxo-3-hydroxyisovalerate  (cytosol)
   Genes: k141_89_306

2. (R)-2,3-Dihydroxy-3-methylbutanoate:NADP+ oxidoreductase
   (R)-2,3-Dihydroxy-3-methylbutanoate + Nicotinamide adenine dinucleotide phosphate <=> 2-Oxo-3-hydroxyisovalerate + H+ + Nicotinamide adenine dinucleotide phosphate - reduced  (cytosol)
   Genes: k141_89_306

3. 2 methylbutanal dehydrogenase acid forming
   2 methylbutyraldehyde + H2O + Nicotinamide adenine dinucleotide <=> 2 methyl butanoic acid + 2 H+ + Nicotinamide adenine dinucleotide - reduced  (cytosol)

4. Acetolactate synthase, EC 2.2.1.6
   (S)-2-Acetolactate + Thiamine diphosphate <=> Hydroxy ethyl Thiamin diphosphate + Pyruvate  (cytosol)
   Genes: k141_89_310

5. O3-Acetyl-L-serine acetate-lyase (adding hydrogen sulfide)
   O-Acetyl-L-serine + Reduced thioredoxin + Thiosulfate => Acetate + L-Cysteine + Sulfite + Oxidized thioredoxin + H+  (cytosol)
   Genes: k141_26_39

6. Aspartate transaminase
   2-Oxoglutarate + L-Cysteine => L-Glutamate + Mercaptopyruvate  (cytosol)
   Genes: k141_86_198

7. L-alanine dehydrogenase, EC 1.4.1.1
   L-Alanine + H2O + Nicotinamide adenine dinucleotide => H+ + Nicotinamide adenine dinucleotide - reduced + Ammonium + Pyruvate  (cytosol)
   Genes: k141_48_110

8. Aspartate-semialdehyde dehydrogenase
   4-Phospho-L-aspartate + Nicotinamide adenine dinucleotide phosphate - reduced + H+ <=> L-Aspartate 4-semialdehyde + Nicotinamide adenine dinucleotide phosphate + Phosphate  (cytosol)
   Genes: k141_82_186

9. Carboxyspermidine dehydrogenase, EC 1.5.1.43
   L-Aspartate 4-semialdehyde + H+ + Nicotinamide adenine dinucleotide phosphate - reduced + Putrescine => Carboxyspermidine + H2O + Nicotinamide adenine dinucleotide phosphate  (cytosol)
   Genes: k141_60_148

10. Carboxynorspermidine decarboxylase, EC 4.1.1.96
   Carboxyspermidine + H+ => CO2 + Spermidine  (cytosol)
   Genes: k141_35_34

11. Carbamoyl-phosphate synthase (glutamine-hydrolysing)
   2 ATP + L-Glutamine + H2O + Bicarbonate => 2 ADP + Carbamoyl phosphate + L-Glutamate + 2 H+ + Phosphate  (cytosol)
   Genes: k141_35_147 and k141_35_148

12. Cystathionine gamma-lyase
   O-Acetyl-L-serine + L-Homocysteine => Acetate + L-Cystathionine + H+  (cytosol)
   Genes: k141_60_20

13. 3-deoxy-D-arabino-heptulosonate 7-phosphate synthetase
   D-Erythrose 4-phosphate + H2O + Phosphoenolpyruvate => 2-Dehydro-3-deoxy-D-arabino-heptonate 7-phosphate + Phosphate  (cytosol)
   Genes: k141_64_25

14. Homocitrate synthase
   Acetyl-CoA + 2-Oxoglutarate + H2O + 2 H+ => Coenzyme A + 2 Hydroxybutane 1 2 4 tricarboxylate C7H7O7  (cytosol)
   Genes: k141_91_89 or k141_91_93

15. 3-isopropylmalate dehydrogenase
   3-Carboxy-2-hydroxy-4-methylpentanoate + Nicotinamide adenine dinucleotide => (2S)-2-isopropyl-3-oxosuccinate + H+ + Nicotinamide adenine dinucleotide - reduced  (cytosol)
   Genes: k141_91_88

16. (2S)-2-isopropyl-3-oxosuccinate decarboxylation (spontaneous)
   (2S)-2-isopropyl-3-oxosuccinate + H+ => 4-Methyl-2-oxopentanoate + CO2  (cytosol)

17. L-Aspartate 2-oxoglutarate aminotransferase
   L-Arogenate + Oxaloacetate <=> L-Aspartate + Prephenate + H+  (cytosol)
   Genes: k141_31_30

18. Argininosuccinate synthase, reversible
   L-Aspartate + ATP + L-Citrulline => AMP + N(omega)-(L-Arginino)succinate + Diphosphate + H+  (cytosol)
   Genes: k141_78_59

19. LL-diaminopimelate aminotransferase, EC 2.6.1.83
   LL-2,6-Diaminoheptanedioate + 2-Oxoglutarate => L-Glutamate + H2O + H+ + 2,3,4,5-Tetrahydrodipicolinate  (cytosol)
   Genes: k141_35_158

20. L-Histidinol NAD oxidoreductase
   L-Histidinol + Nicotinamide adenine dinucleotide => H+ + L-Histidinal + Nicotinamide adenine dinucleotide - reduced  (cytosol)
   Genes: k141_25_136

21. L-Histidinal NAD oxidoreductase
   H2O + L-Histidinal + Nicotinamide adenine dinucleotide => 2 H+ + L-Histidine + Nicotinamide adenine dinucleotide - reduced  (cytosol)
   Genes: k141_25_136

22. Phosphoribosyl-ATP pyrophosphatase
   H2O + 1-(5-Phosphoribosyl)-ATP => Diphosphate + 1-(5-Phosphoribosyl)-AMP + H+  (cytosol)
   Genes: k141_25_6

23. 2 oxobutanoyl coa phosphotransacetylation
   2-Methylbutanoyl-CoA + Phosphate => 2 methylbutanoyl p + Coenzyme A  (cytosol)
   Genes: k141_78_17

24. 2 methylbutanoyl p acyl kinase
   2 methylbutanoyl p + ADP => 2 methyl butanoic acid + ATP  (cytosol)
   Genes: k141_78_18

25. Isovaleryl coa phosphotransacetylation
   Isovaleryl-CoA + Phosphate => Coenzyme A + Isovaleryl phosphate  (cytosol)
   Genes: k141_78_17

26. Isovaleryl p acyl kinase
   ADP + Isovaleryl phosphate => 3 methylbutanoic acid + ATP  (cytosol)
   Genes: k141_78_18

27. Isobutyryl phosphotransacetylase
   Isobutyryl-CoA + Phosphate => Coenzyme A + Isobutyryl phosphate  (cytosol)
   Genes: k141_78_17

28. Isobutyryl p acyl kinase
   ADP + Isobutyryl phosphate => 2 methylpropanoic acid + ATP  (cytosol)
   Genes: k141_78_18

29. 2 methylpropanoic acid transport H symport
   2 methylpropanoic acid [cytosol] + H+ [cytosol] <=> 2 methylpropanoic acid [extracellular space] + H+ [extracellular space]

30. Shikimate kinase
   ATP + Shikimate => ADP + Shikimate 5-phosphate + H+  (cytosol)
   Genes: k141_41_2

31. Phosphoserine:homoserine phosphotransferase
   L-Homoserine + O-Phospho-L-serine => O-Phospho-L-homoserine + L-Serine  (cytosol)

Genes: k141_89_306, k141_78_18, k141_89_310, k141_26_39, k141_48_110, k141_78_59, k141_82_186, k141_86_198, k141_35_147, k141_35_148, k141_35_34, k141_60_148, k141_60_20, k141_64_25, k141_91_89, k141_91_93, k141_91_88, k141_31_30, k141_35_158, k141_25_136, k141_25_6, k141_78_17, k141_41_2

Subsystem: Amino Acid Metabolism